Pyruvate metabolism in an organism or community that the file does not name
Subsystem of iSSON_1240 (pascalaldo/bigg_models_data), a genome-scale metabolic model of an organism or community that the file does not name. It holds 11 reactions and 20 genes.
The model file names no subsystems; reactions are grouped by the subsystem or pathway that their identifiers have in BiGG, VMH, KEGG or MetaCyc, so a group may be only a fragment of its pathway.

1. acetate kinase (ACKr), EC 2.7.2.1, 2.7.2.15
   Acetate + ATP <=> Acetyl phosphate + ADP  (cytosol)
   Genes: SSON_3272 or SSON_2353 or SSON_1299

2. phosphotransacetylase (PTAr), EC 2.3.1.8
   Acetyl-CoA + Phosphate <=> Acetyl phosphate + CoA  (cytosol)
   Genes: SSON_2354 or SSON_2538

3. acetyl-CoA synthetase (ACS), EC 6.2.1.1
   Acetate + ATP + CoA => Acetyl-CoA + AMP + Diphosphate  (cytosol)
   Genes: SSON_4250

4. acetaldehyde dehydrogenase (acetylating) (ACALD), EC 1.2.1.10
   Acetaldehyde + CoA + NAD+ <=> Acetyl-CoA + H+ + NADH  (cytosol)
   Genes: SSON_0330 or SSON_1939

5. pyruvate synthase (POR5)
   CoA + 2 flavodoxin semi oxidized + Pyruvate <=> Acetyl-CoA + CO2 + 2 Flavodoxin reduced + H+  (cytosol)
   Genes: (SSON_0638 and SSON_1747) or (SSON_3048 and SSON_1747)

6. alcohol dehydrogenase (ethanol) (ALCD2x), EC 1.1.1.1, 1.1.1.71
   Ethanol + NAD+ <=> Acetaldehyde + H+ + NADH  (cytosol)
   Genes: SSON_1939 or SSON_0335

7. D-lactate dehydrogenase (LDH_D), EC 1.1.1.28
   D-Lactate + NAD+ <=> H+ + NADH + Pyruvate  (cytosol)
   Genes: SSON_2190 or SSON_1744

8. pyruvate formate lyase (PFL), EC 2.3.1.54
   CoA + Pyruvate => Acetyl-CoA + Formate  (cytosol)
   Genes: (SSON_0903 and SSON_0904) or (SSON_0903 and SSON_3271) or ((SSON_0903 and SSON_0904) and SSON_2705)

9. Pyruvate flavodoxin oxidoreductase (PFOR), EC 1.2.7.-, 1.2.7.1
   CoA + flavodoxin-oxidized + H+ + Pyruvate => Acetyl-CoA + CO2 + flavodoxin-reduced  (cytosol)
   Genes: (SSON_0638 and SSON_1747) or (SSON_3048 and SSON_1747)

10. oxaloacetate decarboxylase (OAADC), EC 1.1.1.38, 1.1.1.40, 4.1.1.3
   H+ + Oxaloacetate => CO2 + Pyruvate  (cytosol)
   Genes: SSON_1298

11. aldose reductase (acetol) (ALR3)
   Acetol + H+ + NADPH => (S)-Propane-1,2-diol + NADP+  (cytosol)
   Genes: SSON_2072